KBase model GCF_001280225.1, a genome-scale metabolic model of Buchnera aphidicola (Aphis glycines): subsystems with one or two reactions
The model file names no subsystems; reactions are grouped by the subsystem or pathway that their identifiers have in BiGG, VMH, KEGG or MetaCyc, so a group may be only a fragment of its pathway.

Cysteine Metabolism
- H2O + ATP + GTP + Sulfate <=> Phosphate + PPi + GDP + H+ + APS in the cytosol. Sulfate adenyltransferase, encoded by IX46_RS02110 and IX46_RS02115.
- H2S2O3 + O-Acetyl-L-serine + trdrd => Acetate + H+ + Sulfite + L-Cysteine + trdox in the cytosol. O3-acetyl-L-serine:thiosulfate 2-amino-2-carboxyethyltransferase (reducing, L-cysteine-forming) (EC 2.5.1.47, 2.5.1.49), encoded by IX46_RS00335.

Methane metabolism
- ATP + D-fructose-6-phosphate <=> ADP + H+ + D-fructose-1,6-bisphosphate in the cytosol. ATP:D-fructose-6-phosphate 1-phosphotransferase (EC 2.7.1.11), encoded by IX46_RS01520.
- D-fructose-1,6-bisphosphate <=> Glycerone-phosphate + Glyceraldehyde3-phosphate in the cytosol. D-fructose-1,6-bisphosphate D-glyceraldehyde-3-phosphate-lyase (glycerone-phosphate-forming) (EC 4.1.2.13), encoded by IX46_RS02245.

(aminomethyl)phosphonate degradation
- H2O + PPi => 2 Phosphate + H+ in the cytosol. diphosphate phosphohydrolase (EC 3.6.1.1), encoded by IX46_RS00440.

Taurine and hypotaurine metabolism
- ATP + Acetate <=> ADP + Acetylphosphate in the cytosol. ATP:acetate phosphotransferase (EC 2.7.2.1, 2.7.2.15), encoded by IX46_RS00890.
- Phosphate + Acetyl-CoA <=> CoA + Acetylphosphate in the cytosol. acetyl-CoA:phosphate acetyltransferase (EC 2.3.1.8), encoded by IX46_RS00895.

Transport, Vacuolar
- H2O [cytosol] => H2O [extracellular space]. H2Ot5, no gene assigned.

Inositol phosphate metabolism
- H2O + Inositol 1-phosphate => Phosphate + L-Inositol in the cytosol. 1D-myo-Inositol 1-phosphate phosphohydrolase (EC 3.1.3.25), encoded by IX46_RS01415.
- H2O + Inositol 4-phosphate => Phosphate + L-Inositol in the cytosol. 1D-myo-Inositol 4-phosphate phosphohydrolase (EC 3.1.3.25), encoded by IX46_RS01415.

Carbon fixation in photosynthetic organisms
- Sedoheptulose 1,7-bisphosphate <=> Glycerone-phosphate + D-Erythrose4-phosphate in the cytosol. Sedoheptulose 1,7-bisphosphate D-glyceraldehyde-3-phosphate-lyase (EC 4.1.2.-, 4.1.2.13), encoded by IX46_RS02245.
- D-fructose-6-phosphate + Glyceraldehyde3-phosphate <=> D-Xylulose5-phosphate + D-Erythrose4-phosphate in the cytosol. D-Fructose 6-phosphate:D-glyceraldehyde-3-phosphate glycolaldehyde transferase (EC 2.2.1.1), encoded by IX46_RS00470.

Inorganic Ion Transport and Metabolism
- H2O [cytosol] + ATP [cytosol] + Zn2+ [extracellular space] => ADP [cytosol] + Phosphate [cytosol] + Zn2+ [cytosol] + H+ [cytosol]. zinc transport via ABC system (EC 3.A.1.15.-, 7.2.2.s), encoded by IX46_RS01580 and IX46_RS01585.
- H2O [cytosol] + ATP [cytosol] + fe3 [extracellular space] => ADP [cytosol] + Phosphate [cytosol] + H+ [cytosol] + fe3 [cytosol]. ATP phosphohydrolase (ferric-ion-transporting) (EC 3.6.3.30, 7.2.2.e), no gene assigned.

Galactose metabolism
- ATP + D-Tagatose 6-phosphate <=> ADP + H+ + D-Tagatose 1,6-biphosphate in the cytosol. ATP:D-tagatose-6-phosphate 1-phosphotransferase (EC 2.7.1.11, 2.7.1.144, 2.7.1.56), encoded by IX46_RS01520.

superoxide radicals degradation
- 2 H+ + 2 O2- => O2 + H2O2 in the cytosol. Superoxide:superoxide oxidoreductase (EC 1.15.1.1), encoded by IX46_RS00960.

Lysine degradation
- 2-Oxo-6-aminocaproate => H2O + H+ + delta1-Piperideine-2-carboxylate in the cytosol. 6-Amino-2-oxohexanoate cyclation, no gene assigned.

Oxidoreduction of electron transfer metabolites
- NADH [cytosol] + 4.5 H+ [cytosol] + Ubiquinone-8 [cytosol] <=> NAD [cytosol] + 3.5 H+ [extracellular space] + Ubiquinol-8 [cytosol]. NADH dehydrogenase (ubiquinone-8 & 3.5 protons) (EC 1.6.5.3), encoded by IX46_RS00810 and IX46_RS00835 and IX46_RS00800 and IX46_RS00825 and IX46_RS00815 and IX46_RS00820 and IX46_RS00785 and IX46_RS00790 and IX46_RS00795 and IX46_RS00780 and IX46_RS00840 and IX46_RS00830 and IX46_RS00805.

rubber biosynthesis
- Isopentenyldiphosphate + Farnesyldiphosphate => PPi + H+ + trans,trans,cis-Geranylgeranyl diphosphate in the cytosol. Farnesyl diphosphate:Isopentenyl diphosphate farnesyl cistransferase (EC 2.5.1.-), encoded by IX46_RS01185.

Propanoate metabolism
- Phosphate + Propionyl-CoA <=> CoA + Propionyl phosphate in the cytosol. propanoyl-CoA:phosphate propanoyltransferase (EC 2.3.1.-, 2.3.1.222, 2.3.1.8), encoded by IX46_RS00895.
- ATP + Propionate <=> ADP + Propionyl phosphate in the cytosol. ATP:propanoate phosphotransferase (EC 2.7.2.1, 2.7.2.15), encoded by IX46_RS00890.

Fructose and mannose metabolism
- D-fructose-1-phosphate <=> Glycerone-phosphate + D-Glyceraldehyde in the cytosol. D-Fructose 1-phosphate D-glyceraldehyde-3-phosphate-lyase (EC 4.1.2.13), encoded by IX46_RS02245.

heterolactic fermentation
- NAD + 6-Phospho-D-gluconate <=> NADH + CO2 + D-Ribulose5-phosphate in the cytosol. rxn11040 (EC 1.1.1.343, 1.1.1.44), encoded by IX46_RS00540.

ATP biosynthesis
- ADP [cytosol] + Phosphate [cytosol] + 4 H+ [extracellular space] <=> H2O [cytosol] + ATP [cytosol] + 3 H+ [cytosol]. F(1)-ATPase (EC 3.6.3.14, 7.1.2.2), encoded by IX46_RS00025 and IX46_RS00045 and IX46_RS00040 and IX46_RS00035 and IX46_RS00030.

Biotin metabolism
- S-Adenosyl-L-methionine + 8-Amino-7-oxononanoate <=> 7-8-Diaminononanoate + S-Adenosyl-4-methylthio-2-oxobutanoate in the cytosol. S-Adenosyl-L-methionine:8-amino-7-oxononanoate aminotransferase (EC 2.6.1.62), encoded by IX46_RS01450.
- ATP + CO2 + 7-8-Diaminononanoate => ADP + Phosphate + 3 H+ + Dethiobiotin in the cytosol. 7,8-Diaminononanoate:carbon-dioxide cyclo-ligase (EC 6.3.3.3), encoded by IX46_RS01440.

adenosylcobalamin biosynthesis II (aerobic)
- S-Adenosyl-L-methionine + UroporphyrinogenIII <=> S-Adenosyl-homocysteine + H+ + Precorrin 1 in the cytosol. S-adenosyl-L-methionine:uroporphyrinogen-III C-methyltransferase (EC 2.1.1.107), encoded by IX46_RS02120.
- S-Adenosyl-L-methionine + Precorrin 1 <=> S-Adenosyl-homocysteine + Precorrin 2 in the cytosol. S-adenosyl-L-methionine:precorrin-1 C-methyltransferase (EC 2.1.1.107), encoded by IX46_RS02120.

Oxidative Phosphorylation
- 0.5 O2 [cytosol] + 2 H+ [cytosol] + Menaquinol 8 [cytosol] => H2O [cytosol] + 2 H+ [extracellular space] + Menaquinone 8 [cytosol]. cytochrome oxidase bd (menaquinol-8: 2 protons), encoded by IX46_RS02345 or IX46_RS02335 or IX46_RS02340.

superpathway of cytosolic glycolysis (plants), pyruvate dehydrogenase and TCA cycle
- NAD + CoA + 2-Oxoglutarate <=> NADH + CO2 + Succinyl-CoA in the cytosol. 2-Oxoglutarate dehydrogenase complex (EC 1.2.1.M9, 1.2.4.2, 1.8.1.4), encoded by IX46_RS01505 or IX46_RS01510.

Nucleotide Metabolism
- AMP + Triphosphate <=> ADP + PPi in the cytosol. adenylate kinase (Inorganic triphosphate), encoded by IX46_RS02410.

Respiration
- NADP + H+ + Reducedferredoxin <=> NADPH + Oxidizedferredoxin in the cytosol. Ferredoxin:NADP+ oxidoreductase (EC 1.18.1.2), encoded by IX46_RS02900.

sedoheptulose bisphosphate bypass
- ATP + Sedoheptulose7-phosphate <=> ADP + H+ + Sedoheptulose 1,7-bisphosphate in the cytosol. ATP:Sedoheptulose 7-phosphate 1-phosphotransferase (EC 2.7.1.11), encoded by IX46_RS01520.

pentose phosphate pathway (oxidative branch) I
- NADP + D-glucose-6-phosphate <=> NADPH + H+ + 6-phospho-D-glucono-1-5-lactone in the cytosol. D-glucose-6-phosphate:NADP+ 1-oxidoreductase (EC 1.1.1.363, 1.1.1.49), encoded by IX46_RS01600.

Phenylalanine metabolism
- 2-Oxoglutarate + L-Phenylalanine <=> L-Glutamate + Phenylpyruvate in the cytosol. L-Phenylalanine:2-oxoglutarate aminotransferase (EC 2.6.1.1, 2.6.1.5, 2.6.1.57), encoded by IX46_RS00510.

Lipid A-core biosynthesis (E. coli K-12)
- 3 H+ + kdo2-lipid a + ADP-L-glycero-D-manno-heptose => ADP + heptosyl-kdo2-lipidA in the cytosol. heptosyltransferase I (LPS core synthesis) (EC 2.4.-.-), no gene assigned.
- ADP-L-glycero-D-manno-heptose + heptosyl-kdo2-lipidA => ADP + heptosyl-heptosyl-kdo2-lipidA in the cytosol. heptosyltransferase II (LPS core synthesis) (EC 2.-.-.-), no gene assigned.

Fatty Acid Metabolism
- 2 H2O + NADP + Octadecenoyl-CoA => NADPH + O2 + 2 H+ + strcoa in the cytosol. stearoyl-CoA desaturase (n-C18:0CoA -> n-C18:1CoA), no gene assigned.

D-Alanine metabolism
- L-Alanine => D-Alanine in the cytosol. alanine racemase (EC 5.1.1.1), no gene assigned.
- ATP + 2 D-Alanine => ADP + Phosphate + H+ + Ala-Ala in the cytosol. D-AlanineD-Alanine ligase (ADP-forming) (EC 6.3.2.4), no gene assigned.

Fatty Acid Degradation
- 6 NADH + 7 Acetyl-CoA + 5 H2O2 + 7 H+ => 6 H2O + 6 NAD + 5 O2 + 6 CoA + Tetradecenoyl-CoA in the cytosol. Fatty acid oxidation (double bond on odd num. carbon), peroxisomal, no gene assigned.
- 8 NADH + 9 Acetyl-CoA + 7 H2O2 + 9 H+ => 8 H2O + 8 NAD + 7 O2 + 8 CoA + Octadecenoyl-CoA in the cytosol. Fatty acid oxidation (double bond on odd num. carbon), peroxisomal, no gene assigned.

Glyoxylate and dicarboxylate metabolism
- Isocitrate => Succinate + Glyoxalate in the cytosol. isocitrate glyoxylate-lyase (succinate-forming) (EC 4.1.3.1), no gene assigned.
- NADH + CO2 + NH3 + 5-10-Methylenetetrahydrofolate => NAD + Glycine + Tetrahydrofolate in the cytosol. glycine synthase (EC 1.4.4.2, 1.8.1.4, 2.1.2.10), no gene assigned.

Pentose and glucuronate interconversions
- H2O + NADP + 2,5-Dioxopentanoate => NADPH + 2-Oxoglutarate + 2 H+ in the cytosol. 2,5-dioxopentanoate:NADP+ 5-oxidoreductase (EC 1.2.1.26, 1.2.1.3), no gene assigned.

Cell Envelope Biosynthesis
- H2O + Octadecenoyl-CoA => CoA + 2 H+ + octadecenoate in the cytosol. fatty-acid-CoA thioesterase (octadecenoate), no gene assigned.

Toluene degradation
- H2O + NAD + p-Hydroxybenzaldehyde => NADH + 2 H+ + 4-Hydroxybenzoate in the cytosol. 4-hydroxybenzaldehyde:NAD+ oxidoreductase (EC 1.2.1.28, 1.2.1.64), no gene assigned.

Valine, leucine, and isoleucine metabolism
- NAD + 2-Isopropylmalate => NADH + CO2 + 4MOP in the cytosol. 3-isopropylmalate dehydrogenase, no gene assigned.

Fatty acid synthesis
- 7 H2O + 15 NADP + 9 CoA + 8 CO2 + octadecenoate => 15 NADPH + Acetyl-CoA + 22 H+ + 8 Malonyl-CoA in the cytosol. b-ketoacyl synthetase (n-C18:1), no gene assigned.

L-isoleucine degradation I
- NAD + CoA + 3MOP => NADH + CO2 + 2-Methylbutyryl-CoA in the cytosol. (S)-3-methyl-2-oxopentanoate:NAD+ 2-oxidoreductase (CoA-methylbutanoylating) (EC 1.2.1.-, 1.2.1.25), no gene assigned.

superpathway of purine nucleotides de novo biosynthesis II
- ATP + Formate + GAR => ADP + Phosphate + H+ + N-Formyl-GAR in the cytosol. glycinamide ribonucleotide transformylase (EC 2.1.2.-), no gene assigned.

superpathway of phospholipid biosynthesis I (bacteria)
- Glycerol-3-phosphate + strcoa => CoA + 1-octadecanoyl-sn-glycerol 3-phosphate in the cytosol. acyl-CoA:sn-glycerol-3-phosphate 1-O-acyltransferase (EC 2.3.1.15), no gene assigned.

Ascorbate and aldarate metabolism
- Pyruvate + Glycolaldehyde => 2-Dehydro-3-deoxy-L-pentonate in the cytosol. 2-dehydro-3-deoxy-L-pentonate glycolaldehyde-lyase (pyruvate-forming) (EC 4.1.2.18, 4.1.2.28), no gene assigned.
- 2-Dehydro-3-deoxy-L-pentonate => H2O + 2,5-Dioxopentanoate in the cytosol. 2-Dehydro-3-deoxy-L-arabinonate hydro-lyase (EC 4.2.1.141, 4.2.1.43), no gene assigned.

Valine, leucine and isoleucine degradation
- NADH + NH3 + H+ + 4MOP => H2O + NAD + L-Leucine in the cytosol. L-leucine:NAD+ oxidoreductase(deaminating) (EC 1.4.1.9), no gene assigned.
- NADH + NH3 + H+ + 3-Methyl-2-oxobutanoate => H2O + NAD + L-Valine in the cytosol. L-Valine:NAD+ oxidoreductase(deaminating) (EC 1.4.1.-, 1.4.1.23, 1.4.1.9), no gene assigned.

superpathway of (Kdo)2-lipid A biosynthesis
- D-Ribulose5-phosphate => D-Arabinose5-phosphate in the cytosol. D-arabinose-5-phosphate aldose-ketose-isomerase (EC 5.3.1.13), no gene assigned.

Nucleotides and nucleic acids
- CO2 + H2O2 + H+ + Allantoin => 2 H2O + O2 + Urate in the cytosol. uricase (EC 1.7.3.3), no gene assigned.

L-lysine biosynthesis I
- Pyruvate + L-Aspartate4-semialdehyde => 2 H2O + H+ + Dihydrodipicolinate in the cytosol. L-Aspartate-4-semialdehyde hydro-lyase (adding pyruvate and cyclizing) (EC 4.2.1.52), no gene assigned.

Teichoic acid biosynthesis
- Isopentenyldiphosphate + all-trans-Hexaprenyl diphosphate => PPi + H+ + all-trans-Heptaprenyl diphosphate in the cytosol. trans-hexaprenyltranstransferase (EC 2.5.1.-, 2.5.1.30), no gene assigned.

Transport, extracellular
- Ca2+ [extracellular space] + H+ [cytosol] => Ca2+ [cytosol] + H+ [extracellular space]. calcium transport in/out via proton antiporter (EC 2.A.19.-.-), no gene assigned.

Threonine and Lysine Metabolism
- NADPH + NH3 + 2 H+ + tetrahydrodipicolinate => NADP + meso-2,6-Diaminopimelate in the cytosol. diaminopimelate dehydrogenase, no gene assigned.

Channel-type facilitator
- H+ [cytosol] + K+ [extracellular space] => H+ [extracellular space] + K+ [cytosol]. potassium transport out via proton antiport (EC 2.A.37.-.-), no gene assigned.

Citric Acid Cycle
- Fumarate + 2-Demethylmenaquinol 8 => Succinate + 2-Demethylmenaquinone 8 in the cytosol. fumarate reductase (EC 1.3.99.1), no gene assigned.

Biosynthesis of unsaturated fatty acids
- H2O + strcoa => CoA + H+ + ocdca in the cytosol. Stearoyl-CoA hydrolase (EC 3.1.2.2), no gene assigned.

L-leucine degradation I
- NAD + CoA + 4MOP => NADH + CO2 + Isovaleryl-CoA in the cytosol. 4-methyl-2-oxopentanoate:NAD+ oxidoreductase (CoA-mehtylpropanoylating) (EC 1.2.1.25), no gene assigned.